Pseudomonas putida KT2440_GCF_000007565.2.seed (wupeng1998/PEAR): Glycerolipid metabolism
Organism: Pseudomonas putida KT2440
3 reactions and 15 genes.
The model file names no subsystems; reactions are grouped by the subsystem or pathway that their identifiers have in BiGG, VMH, KEGG or MetaCyc, so a group may be only a fragment of its pathway.

- ATP + Glycerol -> ADP + H+ + Glycerol-3-phosphate in the cytosol. ATP:glycerol 3-phosphotransferase (EC 2.7.1.30), encoded by WP_010952247.1.
- NAD + Glycerol <-> NADH + H+ + D-Glyceraldehyde in the cytosol. Glycerol:NAD+ oxidoreductase (EC 1.1.1.-, 1.1.1.1, 1.1.1.21), encoded by WP_010954666.1 or WP_010953570.1 or WP_010953379.1 or WP_010955388.1 or WP_004576476.1.
- H2O + NAD + D-Glyceraldehyde -> NADH + 2 H+ + Glycerate in the cytosol. D-Glyceraldehyde:NAD+ oxidoreductase (EC 1.2.1.3), encoded by WP_010954328.1 or WP_010953599.1 or WP_024765054.1 or WP_010951822.1 or WP_010955657.1 or WP_049586925.1 or WP_010954488.1 or WP_060489779.1 or WP_010955785.1.